# Carbapenem biosynthesis - Pseudoalteromonas sp. PS1M3
KEGG pathway psps00332
Organism: Pseudoalteromonas sp. PS1M3 (Prokaryotes > Bacteria > other Gammaproteobacteria > Pseudoalteromonas)
Derived from the reference map by orthology, which does not show that the pathway is active here.
Only part of this genome's gene assignments is listed here.
Class: Metabolism > Biosynthesis of other secondary metabolites

## Reactions
  L-Glutamate => L-Glutamyl 5-phosphate. ATP + L-Glutamate <=> ADP + L-Glutamyl 5-phosphate (R00239, EC 2.7.2.11). Catalysed by glutamate 5-kinase: proB_1 (PS1M3_24660), proB_2 (PS1M3_29640).
  L-Glutamyl 5-phosphate => L-Glutamate 5-semialdehyde. L-Glutamate 5-semialdehyde + Orthophosphate + NADP+ <=> L-Glutamyl 5-phosphate + NADPH + H+ (R03313, EC 1.2.1.41). Catalysed by glutamate-5-semialdehyde dehydrogenase: proA (PS1M3_29630).
